One subsystem of Path2Models BMID000000142175, a genome-scale metabolic model of Echinicola vietnamensis (strain DSM 17526 / LMG 23754 / KMM 6221): 2 reactions and 1 gene.
The model assigns no subsystems; reactions are grouped by the KEGG pathway of their KEGG reaction, so a group may be only a fragment of its pathway. Arrows are two-way because the pipeline did not curate directions.

- glycocholate + H2O <-> glycine + cholate in the intracellular. Glycocholate amidohydrolase (EC 3.5.1.24), encoded by Echvi_3323.
- H2O + Taurocholate <-> taurine + cholate in the intracellular. Taurocholate amidohydrolase (EC 3.5.1.24), encoded by Echvi_3323.

Subsystem: Primary bile acid biosynthesis